Naphthalene degradation - Listeria monocytogenes SLCC7179 (serotype 3a)
KEGG pathway lmos00626
Organism: Listeria monocytogenes SLCC7179 (serotype 3a) (Prokaryotes > Bacteria > Bacilli > Listeria)
Derived from the reference map by orthology, which does not show that the pathway is active here.
Class: Metabolism > Xenobiotics biodegradation and metabolism

Reactions:
1-Hydroxymethylnaphthalene => 1-Naphthaldehyde. 1-Hydroxymethylnaphthalene + NAD+ <=> 1-Naphthaldehyde + NADH + H+ (R06917, EC 1.1.1.1). Catalysed by acetaldehyde dehydrogenase / alcohol dehydrogenase: adhE (LMOSLCC7179_1608).
(2-Naphthyl)methanol => 2-Naphthaldehyde. (2-Naphthyl)methanol + NAD+ <=> 2-Naphthaldehyde + NADH + H+ (R06927, EC 1.1.1.1). Catalysed by acetaldehyde dehydrogenase / alcohol dehydrogenase: adhE.
